AGORA2 Escherichia coli p0305293 7: Histidine metabolism
Organism: Escherichia coli p0305293 7
12 reactions and 9 genes.

reaction | equation | compartment | EC | gene rule | PMID
ATP phosphoribosyltransferase | ATP + 5-Phospho-alpha-D-ribose 1-diphosphate → Diphosphate + 1-(5-Phosphoribosyl)-ATP | cytosol | 2.4.2.17 | 1116095.3.2532_1.peg | -
phosphoribosyl-ATP pyrophosphatase | H2O + 1-(5-Phosphoribosyl)-ATP → H+ + Diphosphate + 1-(5-Phosphoribosyl)-AMP | cytosol | 3.6.1.31 | 1116095.3.2539_5_4.peg | -
phosphoribosyl-AMP cyclohydrolase | H2O + 1-(5-Phosphoribosyl)-AMP → 1-(5-Phosphoribosyl)-5-[(5-phosphoribosylamino)methylideneamino]imidazole-4-carboxamide | cytosol | 3.5.4.19 | 1116095.3.2539_5_4.peg | -
1-(5-phosphoribosyl)-5-[(5-phosphoribosylamino)methylideneamino)imidazole-4-carboxamide isomerase | 1-(5-Phosphoribosyl)-5-[(5-phosphoribosylamino)methylideneamino]imidazole-4-carboxamide ⇌ 5-[(5-phospho-1-deoxyribulos-1-ylamino)methylideneamino]-1-(5-phosphoribosyl)imidazole-4-carboxamide | cytosol | 5.3.1.16 | 1116095.3.2537_6.peg | -
Imidazole-glycerol-3-phosphate synthase | L-glutamine + 5-[(5-phospho-1-deoxyribulos-1-ylamino)methylideneamino]-1-(5-phosphoribosyl)imidazole-4-carboxamide → 5-Amino-1-(5-Phospho-D-ribosyl)imidazole-4-carboxamide + D-erythro-1-(Imidazol-4-yl)glycerol 3-phosphate + L-glutamate + H+ | cytosol | 2.4.2.- | 1116095.3.2536_7.peg | -
imidazoleglycerol-phosphate dehydratase | D-erythro-1-(Imidazol-4-yl)glycerol 3-phosphate → H2O + 3-(Imidazol-4-yl)-2-oxopropyl phosphate | cytosol | 4.2.1.19 | 1116095.3.2535_11_8.peg | -
Histidinol-phosphate aminotransferase (EC 2.6.1.9) | 2-Oxoglutarate + L-Histidinol phosphate ⇌ L-glutamate + 3-(Imidazol-4-yl)-2-oxopropyl phosphate | cytosol | 2.6.1.9 | 1116095.3.2534_9.peg | -
histidinol-phosphatase | H2O + L-Histidinol phosphate → L-Histidinol + phosphate | cytosol | 3.1.3.15 | 1116095.3.2535_11_8.peg | -
histidinol dehydrogenase | H2O + L-Histidinol + 2 NAD+ → 3 H+ + L-histidine + 2 NADH | cytosol | 1.1.1.23 | 1116095.3.2533_15.peg | -
L-histidinol:NAD+ oxidoreductase | L-Histidinol + NAD+ ⇌ H+ + L-Histidinal + NADH | cytosol | - | ECP03052937_RS12855 | -
L-histidinal:NAD+ oxidoreductase | H2O + L-Histidinal + NAD+ → 2 H+ + L-histidine + NADH | cytosol | - | ECP03052937_RS12855 | -
iad[c] amidohydrolase | H2O + Indole-3-acetamide → indole-3-acetate + Ammonium | cytosol | 3.5.1.4 | ECP03052937_RS02920 | -